One subsystem of Casini2022 - Methanothermobacter thermautotrophicus Z-245 (zoey-rw/soil_microbe_GEMs), a genome-scale metabolic model of Methanothermobacter thermautotrophicus: 11 reactions and 9 genes.

1. Eno: enolase or phosphopyruvate hydratase, EC 4.2.1.11
   H2O + Phosphoenolpyruvate, PEP <=> 2-Phospho-D-glycerate, D-2-phosphoglycerate, D-2-phosphoglyceric acid  (cytosol)
   Genes: eno
   KEGG R00658

2. PGM: Phosphoglycerate mutase, 2,3-bisphosphoglycerate-independent phosphoglycerate mutase, EC 5.4.2.12
   2-Phospho-D-glycerate, D-2-phosphoglycerate, D-2-phosphoglyceric acid <=> 3-Phospho-D-glycerate, 3-Phosphoglycerate  (cytosol)
   Genes: ISG36_RS07760 and ISG36_RS02060
   KEGG R01518

3. pgk: phosphoglycerate kinase, EC 2.7.2.3
   3-Phospho-D-glycerate, 3-Phosphoglycerate + ATP => 3-Phospho-D-glyceroyl phosphate, 1,3-Bisphospho-D-glycerate + ADP  (cytosol)
   Genes: ISG36_RS05065
   KEGG R01512

4. gap: Glyceraldehyde-3-phosphate dehydrogenase, NADP dependent, EC 1.2.1.59
   3-Phospho-D-glyceroyl phosphate, 1,3-Bisphospho-D-glycerate + Intracellular proton, H+_c + NADPH <=> D-Glyceraldehyde 3-phosphate, Glyceraldehyde 3-phosphate + NADP+, coenzyme II + Phosphate  (cytosol)
   Genes: ISG36_RS04900
   KEGG R01063

5. 2,3-Diphosphoglycerate phosphatase, EC 3.1.3.13
   H2O + 2,3-diphospho-D-glycerate, 2,3-bisphosphoglycerate, D-Greenwald ester, 2,3-P2-D-glycerate, 2,3-bisphospho-D-glycerate, 2,3-diphosphoglycerate, DPG <=> 3-Phospho-D-glycerate, 3-Phosphoglycerate + Phosphate  (cytosol)

6. pgk2: 2-phosphoglycerate kinase (2,3-Bisphospho-D-glycerate forming), EC 2.7.2.16
   2-Phospho-D-glycerate, D-2-phosphoglycerate, D-2-phosphoglyceric acid + ATP => ADP + Intracellular proton, H+_c + 2,3-diphospho-D-glycerate, 2,3-bisphosphoglycerate, D-Greenwald ester, 2,3-P2-D-glycerate, 2,3-bisphospho-D-glycerate, 2,3-diphosphoglycerate, DPG  (cytosol)
   Genes: ISG36_RS09165
   KEGG R02664

7. cpgS: Cyclic 2,3-diphosphoglycerate synthetase, EC 6.5.1.9
   ATP + Intracellular proton, H+_c + 2,3-diphospho-D-glycerate, 2,3-bisphosphoglycerate, D-Greenwald ester, 2,3-P2-D-glycerate, 2,3-bisphospho-D-glycerate, 2,3-diphosphoglycerate, DPG => ADP + Phosphate + cyclic 2,3-bisphosphoglycerate, DPGS, cyclic 2,3-diphosphoglycerate, cyclic (2R)-2,3-bisphosphoglycerate  (cytosol)
   Genes: ISG36_RS01105
   KEGG R03298

8. Cyclic 2,3-diphosphoglycerate hydrolase
   H2O + cyclic 2,3-bisphosphoglycerate, DPGS, cyclic 2,3-diphosphoglycerate, cyclic (2R)-2,3-bisphosphoglycerate => 2 Intracellular proton, H+_c + 2,3-diphospho-D-glycerate, 2,3-bisphosphoglycerate, D-Greenwald ester, 2,3-P2-D-glycerate, 2,3-bisphospho-D-glycerate, 2,3-diphosphoglycerate, DPG  (cytosol)

9. Glucose-6-phosphate isomerase (gap filled), EC 5.3.1.9
   D-Glucose 6-phosphate, D-glucopyranose 6-phosphate <=> D-Fructose 6-phosphate  (cytosol)
   KEGG R00771

10. Phosphoglucomutase, EC 5.4.2.2
   D-Glucose 6-phosphate, D-glucopyranose 6-phosphate <=> D-Glucose 1-phosphate, alpha-D-glucopyranose 1-phosphate  (cytosol)
   Genes: glmM or glmM
   KEGG R00959

11. UTP-glucose-1-phosphate uridylyltransferase (irreversible), EC 2.7.7.9
   D-Glucose 1-phosphate, alpha-D-glucopyranose 1-phosphate + UTP, Uridine 5'-triphosphate, Uridine triphosphate <=> Diphosphate + UDPG, UDP-glucose, UDP-D-glucose  (cytosol)
   Genes: galU
   KEGG R00289

Genes: eno, ISG36_RS07760, ISG36_RS02060, ISG36_RS05065, ISG36_RS04900, glmM, galU, ISG36_RS09165, ISG36_RS01105

Subsystem: Gluconeogenesis